One subsystem of Alcanivorax-pacificus (paromita98/RECONSTRUCTION-OF-GENOME-SCALE-METABOLIC-MODEL), a genome-scale metabolic model of Isoalcanivorax pacificus: 3 reactions.

1. sulfoquinovose isomerase, EC 5.3.1.31
   6-deoxy-6-sulfo-D-glucopyranose <=> 6-deoxy-6-sulfo-D-fructofuranose  (cytosol)

2. sulfofructose kinase, EC 2.7.1.184
   ATP + 6-deoxy-6-sulfo-D-fructofuranose => H+ + ADP + 6-deoxy-1-O-phosphonato-6-sulfonato-D-fructofuranose  (cytosol)

3. sulfofructosephosphate aldolase, EC 4.1.2.57
   6-deoxy-1-O-phosphonato-6-sulfonato-D-fructofuranose => Glycerone-phosphate + 2-Hydroxy-3-oxopropane-1-sulfonate  (cytosol)

Subsystem: sulfoquinovose degradation I